filtered-Reactions.tbl (DriesClose/Validation-PaRMMoSaHN): pyridine nucleotide cycling (plants)
Organism: an organism or community that the file does not name
6 reactions and 3 genes.

- NH3 + ATP + Deamido-NAD => PPi + 2 H+ + NAD + AMP in the cytosol. deamido-NAD+:ammonia ligase (AMP-forming) (EC 6.3.5.1), encoded by HFBJIN_05665.
- H2O + ATP + L-Glutamine + Deamido-NAD => PPi + 2 H+ + NAD + L-Glutamate + AMP in the cytosol. Deamido-NAD+:L-glutamine amido-ligase (AMP-forming) (EC 6.3.5.1), encoded by HFBJIN_05665.
- H2O + Uridine <=> Uracil + D-Ribose in the cytosol. Uridine ribohydrolase (EC 3.2.2.3), encoded by HFBJIN_04615.
- H2O + Uridine <=> Uracil + beta-D-Ribofuranose in the cytosol. Uridine ribohydrolase (EC 3.2.2.3), encoded by HFBJIN_04615.
- PRPP + Niacin => PPi + Nicotinate ribonucleotide in the cytosol. Nicotinate D-ribonucleotide:diphosphate phosphoribosyltransferase (EC 6.3.4.21, 2.4.2.11), encoded by HFBJIN_07460.
- H2O + ATP + PRPP + Niacin => PPi + Phosphate + H+ + ADP + Nicotinate ribonucleotide in the cytosol. nicotinic acid mononucleotide pyrophosphorylase (EC 6.3.4.21, 2.4.2.11), encoded by HFBJIN_07460.

Genes: HFBJIN_05665, HFBJIN_04615, HFBJIN_07460